One subsystem of Liners_draftGEM_v4 (V-Varga/Vaginomics__GEMs_MCMM), a genome-scale metabolic model of an organism or community that the file does not name: 6 reactions and 6 genes.

1. L cysteinylglycine dipeptidase, EC 3.4.11.1, 3.4.11.2, 3.4.11.23, 3.4.13.-
   H2O + Cys_Gly <-> Glycine + L_Cysteine  (system)
   Genes: GYK47_01605 or Liners_WP_009310321.1
   Rhea 28786; KEGG R00899
   Note: Included by getKEGGModelForOrganism (without HMMs)

2. rxn12003, EC 3.4.11.1, 3.4.11.2, 3.4.11.23, 3.4.13.-
   H2O + R S Cysteinylglycine <-> Glycine + S Substituted L cysteine  (system)
   Genes: GYK47_01605 or Liners_WP_009310321.1
   KEGG R04951
   Note: Included by getKEGGModelForOrganism (without HMMs)

3. 6 phospho D gluconate NADP 2 oxidoreductase decarboxylating, EC 1.1.1.351, 1.1.1.44
   NADP + 6 Phospho D gluconate <-> NADPH + CO2 + H + D Ribulose 5 phosphate  (system)
   Genes: GYK47_05365 or Liners_WP_164785989.1
   Rhea 10119; KEGG R01528
   Note: Included by getKEGGModelForOrganism (without HMMs)

4. beta D glucose 6 phosphate NADP 1 oxoreductase, EC 1.1.1.363, 1.1.1.49
   NADP + beta D Glucose 6 phosphate <-> NADPH + H + D Glucono 1 5 lactone 6 phosphate  (system)
   Genes: GYK47_03795 or Liners_WP_006735519.1
   KEGG R02736
   Note: Included by getKEGGModelForOrganism (without HMMs)

5. rxn12048
   Trypanothione + Dehydroascorbate <-> Ascorbate + Trypanothione_disulfide  (system)
   KEGG R08358
   Note: Included by getKEGGModelForOrganism (without HMMs). Spontaneous reaction

6. rxn12051
   Trypanothione + Tryparedoxin_disulfide <-> Trypanothione_disulfide + Tryparedoxin  (system)
   KEGG R08361
   Note: Included by getKEGGModelForOrganism (without HMMs). Spontaneous reaction

Subsystem: Glutathione metabolism